heterolactic fermentation in an organism or community that the file does not name
Subsystem of Mada106 (Talon-Jost/SynCom), a genome-scale metabolic model of an organism or community that the file does not name. It holds 45 reactions and 22 genes.

1. ATP:D-glucose 6-phosphotransferase (rxn00216_c0), EC 2.7.1.1, 2.7.1.2
   D-Glucose + ATP -> H+ + ADP + D-glucose-6-phosphate  (cytosol)
   Genes: gnl_DSMZ_unitig_0_quiver_consensus_1349361_1350293 or gnl_DSMZ_unitig_0_quiver_consensus_1350302_1351264 or gnl_DSMZ_unitig_0_quiver_consensus_1507176_1506424 or gnl_DSMZ_unitig_0_quiver_consensus_1870085_1870753
   KEGG R00299; MetaNetX MNXR100612

2. D-glucose-6-phosphate aldose-ketose-isomerase (rxn00558_c0), EC 5.3.1.9
   D-glucose-6-phosphate <-> D-fructose-6-phosphate  (cytosol)
   KEGG R00771; MetaNetX MNXR106678

3. beta-D-Glucose 6-phosphate ketol-isomerase (rxn02380_c0), EC 5.3.1.9
   beta-D-Glucose 6-phosphate <-> D-fructose-6-phosphate  (cytosol)

4. D-glucose-6-phosphate:NADP+ 1-oxidoreductase (rxn00604_c0), EC 1.1.1.49
   NADP + D-glucose-6-phosphate <-> H+ + NADPH + 6-phospho-D-glucono-1-5-lactone  (cytosol)
   Genes: gnl_DSMZ_unitig_0_quiver_consensus_1511009_1509615 or gnl_DSMZ_unitig_0_quiver_consensus_1677635_1679104
   KEGG R00835; MetaNetX MNXR99907

5. beta-D-Glucose-6-phosphate:NADP+ 1-oxoreductase (rxn01975_c0), EC 1.1.1.49
   NADP + beta-D-Glucose 6-phosphate <-> H+ + NADPH + 6-phospho-D-glucono-1-5-lactone  (cytosol)
   Genes: gnl_DSMZ_unitig_0_quiver_consensus_1511009_1509615 or gnl_DSMZ_unitig_0_quiver_consensus_1677635_1679104
   KEGG R02736; MetaNetX MNXR99903

6. D-glucose-6-phosphate:NADP+ 1-oxidoreductase (rxn15072_c0), EC 1.1.1.49
   NADP + 6-O-phosphonato-alpha-D-glucopyranose <-> H+ + NADPH + 6-phospho-D-glucono-1-5-lactone  (cytosol)
   Genes: gnl_DSMZ_unitig_0_quiver_consensus_1511009_1509615 or gnl_DSMZ_unitig_0_quiver_consensus_1677635_1679104

7. alpha-D-Glucose 6-phosphate ketol-isomerase (rxn01977_c0), EC 5.3.1.9
   D-glucose-6-phosphate <-> beta-D-Glucose 6-phosphate  (cytosol)

8. 2-phospho-D-glycerate hydro-lyase (phosphoenolpyruvate-forming) (rxn00459_c0), EC 4.2.1.11
   2-Phospho-D-glycerate <-> H2O + Phosphoenolpyruvate  (cytosol)
   Genes: gnl_DSMZ_unitig_0_quiver_consensus_2516862_2515591
   KEGG R00658; MetaNetX MNXR97932

9. ATP:pyruvate 2-O-phosphotransferase (rxn00148_c0), EC 2.7.1.40
   H+ + ADP + Phosphoenolpyruvate -> Pyruvate + ATP  (cytosol)
   Genes: gnl_DSMZ_unitig_0_quiver_consensus_1746098_1744692
   KEGG R00200; MetaNetX MNXR103371

10. (S)-Lactate:NAD+ oxidoreductase (rxn00499_c0), EC 1.1.1.27
   NAD + L-Lactate <-> H+ + Pyruvate + NADH  (cytosol)
   Genes: gnl_DSMZ_unitig_0_quiver_consensus_140496_139081 or gnl_DSMZ_unitig_0_quiver_consensus_141284_140565 or gnl_DSMZ_unitig_0_quiver_consensus_2301076_2299763 or gnl_DSMZ_unitig_0_quiver_consensus_2301957_2301238
   KEGG R00703; MetaNetX MNXR101040

11. GTP:pyruvate 2-O-phosphotransferase (rxn00304_c0), EC 2.7.1.40
   H+ + Phosphoenolpyruvate + GDP -> Pyruvate + GTP  (cytosol)
   Genes: gnl_DSMZ_unitig_0_quiver_consensus_1746098_1744692
   KEGG R00430; MetaNetX MNXR100460

12. CTP:pyruvate 2-O-phosphotransferase (rxn00411_c0), EC 2.7.1.40
   H+ + Phosphoenolpyruvate + CDP -> Pyruvate + CTP  (cytosol)
   Genes: gnl_DSMZ_unitig_0_quiver_consensus_1746098_1744692
   KEGG R00572; MetaNetX MNXR103373

13. UTP:pyruvate 2-O-phosphotransferase (rxn00460_c0), EC 2.7.1.40
   H+ + UDP + Phosphoenolpyruvate -> Pyruvate + UTP  (cytosol)
   Genes: gnl_DSMZ_unitig_0_quiver_consensus_1746098_1744692
   KEGG R00659; MetaNetX MNXR103372

14. ITP:pyruvate 2-O-phosphotransferase (rxn00517_c0), EC 2.7.1.40
   H+ + Phosphoenolpyruvate + IDP -> Pyruvate + ITP  (cytosol)
   Genes: gnl_DSMZ_unitig_0_quiver_consensus_1746098_1744692
   KEGG R00724; MetaNetX MNXR103374

15. dATP:pyruvate 2-O-phosphotransferase (rxn00840_c0), EC 2.7.1.40
   H+ + Phosphoenolpyruvate + dADP -> Pyruvate + dATP  (cytosol)
   Genes: gnl_DSMZ_unitig_0_quiver_consensus_1746098_1744692
   KEGG R01138; MetaNetX MNXR97145

16. dGTP:pyruvate 2-O-phosphotransferase (rxn01354_c0), EC 2.7.1.40
   H+ + Phosphoenolpyruvate + dGDP -> Pyruvate + dGTP  (cytosol)
   Genes: gnl_DSMZ_unitig_0_quiver_consensus_1746098_1744692
   KEGG R01858; MetaNetX MNXR95613

17. NTP:pyruvate O2-phosphotransferase (rxn01667_c0), EC 2.7.1.40
   H+ + Phosphoenolpyruvate + NDP -> Pyruvate + NTP  (cytosol)
   Genes: gnl_DSMZ_unitig_0_quiver_consensus_1746098_1744692
   KEGG R02320; MetaNetX MNXR107441

18. Ethanol:NAD+ oxidoreductase (rxn00543_c0), EC 1.1.1.1
   NAD + Ethanol <-> H+ + NADH + Acetaldehyde  (cytosol)
   Genes: gnl_DSMZ_unitig_0_quiver_consensus_2879521_2878382
   KEGG R00754; MetaNetX MNXR95725

19. Glycerol:NAD+ oxidoreductase (rxn00763_c0), EC 1.1.1.21, 1.1.1.139
   NAD + Glycerol <-> H+ + NADH + D-Glyceraldehyde  (cytosol)
   Genes: gnl_DSMZ_unitig_0_quiver_consensus_2879521_2878382 or gnl_DSMZ_unitig_0_quiver_consensus_3015558_3014731 or gnl_DSMZ_unitig_0_quiver_consensus_3145534_3146394
   KEGG R01036; MetaNetX MNXR95709

20. D-Glyceraldehyde-3-phosphate:NAD+ oxidoreductase(phosphorylating) (rxn00781_c0), EC 1.2.1.12
   Phosphate + NAD + Glyceraldehyde3-phosphate <-> H+ + NADH + 1,3-Bisphospho-D-glycerate  (cytosol)
   Genes: gnl_DSMZ_unitig_0_quiver_consensus_1684968_1684000 or gnl_DSMZ_unitig_0_quiver_consensus_2978623_2977226
   KEGG R01061; MetaNetX MNXR100040

21. ATP:3-phospho-D-glycerate 1-phosphotransferase (rxn01100_c0), EC 2.7.2.3
   ATP + 3-Phosphoglycerate <-> ADP + 1,3-Bisphospho-D-glycerate  (cytosol)
   Genes: gnl_DSMZ_unitig_0_quiver_consensus_1683898_1682732
   KEGG R01512; MetaNetX MNXR102538

22. 2,3-bisphospho-D-glycerate 2-phosphohydrolase (rxn01104_c0), EC 5.4.2.11, 3.1.3.13
   H2O + DPG -> Phosphate + 2 H+ + 3-Phosphoglycerate  (cytosol)
   Genes: gnl_DSMZ_unitig_0_quiver_consensus_281732_282454

23. 2-Phospho-D-glycerate 2,3-phosphomutase (rxn01106_c0), EC 5.4.2.11, 3.1.3.13
   2-Phospho-D-glycerate <-> 3-Phosphoglycerate  (cytosol)
   Genes: gnl_DSMZ_unitig_0_quiver_consensus_281732_282454
   KEGG R01518; MetaNetX MNXR102547

24. D-Ribulose-5-phosphate 3-epimerase (rxn01116_c0), EC 5.1.3.1
   D-Ribulose5-phosphate <-> D-Xylulose5-phosphate  (cytosol)
   Genes: gnl_DSMZ_unitig_0_quiver_consensus_1765137_1764565
   KEGG R01529; MetaNetX MNXR104083

25. ATP:beta-D-glucose 6-phosphotransferase (rxn01169_c0), EC 2.7.1.1, 2.7.1.2
   beta-D-Glucose + ATP -> H+ + ADP + beta-D-Glucose 6-phosphate  (cytosol)
   Genes: gnl_DSMZ_unitig_0_quiver_consensus_1349361_1350293 or gnl_DSMZ_unitig_0_quiver_consensus_1350302_1351264 or gnl_DSMZ_unitig_0_quiver_consensus_1507176_1506424 or gnl_DSMZ_unitig_0_quiver_consensus_1870085_1870753
   KEGG R01600; MetaNetX MNXR107081

26. Retinol:NAD+ oxidoreductase (rxn01530_c0), EC 1.1.1.105
   NAD + Retinol <-> H+ + NADH + Retinal  (cytosol)
   Genes: gnl_DSMZ_unitig_0_quiver_consensus_251566_252099 or gnl_DSMZ_unitig_0_quiver_consensus_2879521_2878382
   KEGG R02124; MetaNetX MNXR103439

27. Propane-1,3-diol:NAD+ 1-oxidoreductase (rxn01710_c0), EC 1.1.1.202
   H+ + NADH + Propanal <-> NAD + Optal  (cytosol)
   Genes: gnl_DSMZ_unitig_0_quiver_consensus_2871294_2872535 or gnl_DSMZ_unitig_0_quiver_consensus_2879521_2878382
   KEGG R02377; MetaNetX MNXR95727

28. Phenylethylalcohol:NAD+ oxidoreductase (rxn01902_c0), EC 1.1.1.1
   NAD + 2-phenylethanol <-> H+ + NADH + alpha-Tolualdehyde  (cytosol)
   Genes: gnl_DSMZ_unitig_0_quiver_consensus_2879521_2878382
   KEGG R02611; MetaNetX MNXR95722

29. 3-Mercaptolactate:NAD+ oxidoreductase (rxn02228_c0), EC 1.1.1.27
   NAD + 3-Mercaptolactate <-> H+ + NADH + Mercaptopyruvate  (cytosol)
   Genes: gnl_DSMZ_unitig_0_quiver_consensus_140496_139081 or gnl_DSMZ_unitig_0_quiver_consensus_141284_140565 or gnl_DSMZ_unitig_0_quiver_consensus_2301076_2299763 or gnl_DSMZ_unitig_0_quiver_consensus_2301957_2301238
   KEGG R03104; MetaNetX MNXR107949

30. 3-Phospho-D-erythronate hydro-lyase (rxn02936_c0), EC 4.2.1.11
   3-Phospho-D-erythronate <-> H2O + Phosphoenol-4-deoxy-3-tetrulosonate  (cytosol)
   Genes: gnl_DSMZ_unitig_0_quiver_consensus_2516862_2515591
   KEGG R04206; MetaNetX MNXR108733

31. 4-Hydroxyphenylethanol:NAD+ oxidoreductase (rxn02996_c0), EC 1.1.1.1
   NAD + Tyrosol <-> H+ + NADH + 4-Hydroxyphenylacetaldehyde  (cytosol)
   Genes: gnl_DSMZ_unitig_0_quiver_consensus_2879521_2878382
   KEGG R04304; MetaNetX MNXR108795

32. rxn03282 (rxn03282_c0), EC 1.1.1.1
   NAD + 5beta-Cholestane-3alpha,7alpha,26-triol <-> H+ + NADH + 3alpha,7alpha-Dihydroxy-5beta-cholestan-26-al  (cytosol)
   Genes: gnl_DSMZ_unitig_0_quiver_consensus_2879521_2878382
   KEGG R04805; MetaNetX MNXR109129

33. 3,4-Dihydroxyphenylethyleneglycol:NAD+ oxidoreductase (rxn03333_c0), EC 1.1.1.1
   NAD + 3,4-Dihydroxyphenylethyleneglycol <-> H+ + NADH + 3,4-Dihydroxymandelaldehyde  (cytosol)
   Genes: gnl_DSMZ_unitig_0_quiver_consensus_2879521_2878382
   KEGG R04880; MetaNetX MNXR94833

34. 3-Methylbutanol:NAD(P) oxidoreductase (rxn03955_c0), EC 1.1.1.1
   NAD + Isoamyl alcohol <-> H+ + NADH + 3-Methylbutanal  (cytosol)
   Genes: gnl_DSMZ_unitig_0_quiver_consensus_2879521_2878382
   MetaNetX MNXR95720

35. 1-hydroxymethylnaphthalene:NAD+ oxidoreductase (rxn04726_c0), EC 1.1.1.1
   NAD + 1-Naphthalenemethanol <-> H+ + NADH + 1-Naphthaldehyde  (cytosol)
   Genes: gnl_DSMZ_unitig_0_quiver_consensus_2879521_2878382
   KEGG R06917; MetaNetX MNXR110642

36. (2-naphthyl)methanol:NAD+ oxidoreductase (rxn04736_c0), EC 1.1.1.1
   NAD + (2-Naphthyl)methanol <-> H+ + NADH + 2-Naphthaldehyde  (cytosol)
   Genes: gnl_DSMZ_unitig_0_quiver_consensus_2879521_2878382
   KEGG R06927; MetaNetX MNXR110652

37. Trichloroethanol:NAD+ oxidoreductase (rxn04908_c0), EC 1.1.1.1
   H+ + NADH + Chloral hydrate -> H2O + NAD + Trichloroethanol  (cytosol)
   Genes: gnl_DSMZ_unitig_0_quiver_consensus_2879521_2878382
   KEGG R07105; MetaNetX MNXR110813

38. alcophosphamide:NAD+ oxidoreductase (rxn11809_c0), EC 1.1.1.1
   H+ + NADH + Aldophosphamide <-> NAD + Alcophosphamide  (cytosol)
   Genes: gnl_DSMZ_unitig_0_quiver_consensus_2879521_2878382
   KEGG R08281; MetaNetX MNXR111836

39. 2-phenyl-1,3-propanediol monocarbamate:NAD+ oxidoreductase (rxn11834_c0), EC 1.1.1.1
   NAD + 2-Phenyl-1,3-propanediol monocarbamate <-> H+ + NADH + 3-Carbamoyl-2-phenylpropionaldehyde  (cytosol)
   Genes: gnl_DSMZ_unitig_0_quiver_consensus_2879521_2878382
   KEGG R08306; MetaNetX MNXR111858

40. 4-hydroxy-5-phenyltetrahydro-1,3-oxazin-2-one:NAD+ oxidoreductase (rxn11838_c0), EC 1.1.1.1
   NAD + 4-Hydroxy-5-phenyltetrahydro-1,3-oxazin-2-one <-> H+ + NADH + 5-Phenyl-1,3-oxazinane-2,4-dione  (cytosol)
   Genes: gnl_DSMZ_unitig_0_quiver_consensus_2879521_2878382
   KEGG R08310; MetaNetX MNXR111862

41. trans-3-Chloro-2-propene-1-ol:NAD+ oxidoreductase (rxn14054_c0), EC 1.1.1.1
   NAD + trans-3-Chloro-2-propene-1-ol <-> H+ + NADH + 3-Chloroallyl aldehyde  (cytosol)
   Genes: gnl_DSMZ_unitig_0_quiver_consensus_2879521_2878382
   KEGG R05233; MetaNetX MNXR109409

42. cis-3-Chloro-2-propene-1-ol:NAD+ oxidoreductase (rxn14089_c0), EC 1.1.1.1
   NAD + cis-3-Chloro-2-propene-1-ol <-> H+ + NADH + cis-3-Chloroallyl aldehyde  (cytosol)
   Genes: gnl_DSMZ_unitig_0_quiver_consensus_2879521_2878382
   KEGG R05234; MetaNetX MNXR109410

43. ATP:alpha-D-glucose 6-phosphotransferase (rxn15249_c0), EC 2.7.1.1, 2.7.1.2
   ATP + ALPHA-D-GLUCOSE -> H+ + ADP + 6-O-phosphonato-alpha-D-glucopyranose  (cytosol)
   Genes: gnl_DSMZ_unitig_0_quiver_consensus_1349361_1350293 or gnl_DSMZ_unitig_0_quiver_consensus_1350302_1351264 or gnl_DSMZ_unitig_0_quiver_consensus_1507176_1506424 or gnl_DSMZ_unitig_0_quiver_consensus_1870085_1870753

44. alpha-D-Glucose 6-phosphate ketol-isomerase (rxn15364_c0), EC 5.3.1.9
   6-O-phosphonato-alpha-D-glucopyranose <-> 6-O-phosphonato-beta-D-fructofuranose  (cytosol)

45. Ribulose Phosphate 3 Epimerase (rxn33862_c0), EC 5.1.3.1
   L-ribulose-5-phosphate <-> L-Xylulose 5-phosphate  (cytosol)
   Genes: gnl_DSMZ_unitig_0_quiver_consensus_1765137_1764565